One subsystem of EMBL GEMs Acidaminobacter hydrogenoformans DSM 2784, a genome-scale metabolic model of Acidaminobacter hydrogenoformans DSM 2784: 9 reactions and 12 genes.
The model file names no subsystems; reactions are grouped by the subsystem or pathway that their identifiers have in BiGG, VMH, KEGG or MetaCyc, so a group may be only a fragment of its pathway.

- Fumarate + H2O <=> L-Malate in the cytosol. Fumarase (EC 4.2.1.2), encoded by WP_092590803.1 and WP_092590910.1.
- L-Malate + NAD+ <=> H+ + NADH + Oxaloacetate in the cytosol. Malate dehydrogenase (EC 1.1.1.37), encoded by WP_092589196.1.
- Acetyl-CoA + H2O + Oxaloacetate => Citrate + CoA + H+ in the cytosol. Citrate synthase (EC 2.3.3.3), encoded by WP_092589795.1.
- Citrate <=> Isocitrate in the cytosol. Aconitase (EC 4.2.1.3), encoded by WP_092592973.1.
- Cis-Aconitate + H2O <=> Isocitrate in the cytosol. Aconitase (half-reaction B, Isocitrate hydro-lyase) (EC 4.2.1.3), encoded by WP_092592973.1.
- Isocitrate + NADP+ <=> 2-Oxoglutarate + CO2 + NADPH in the cytosol. Isocitrate dehydrogenase (NADP) (EC 1.1.1.42), encoded by WP_092590709.1.
- Citrate <=> Cis-Aconitate + H2O in the cytosol. Aconitase (half-reaction A, Citrate hydro-lyase) (EC 4.2.1.3), encoded by WP_092592973.1.
- Citrate => Acetate + Oxaloacetate in the cytosol. Citrate lyase (EC 4.1.3.6), encoded by (WP_092590545.1 and WP_092590547.1 and WP_092590549.1) or (WP_092590545.1 and WP_092590547.1 and WP_092590908.1) or (WP_092590545.1 and WP_092590549.1 and WP_092590799.1) or (WP_092590545.1 and WP_092590799.1 and WP_092590908.1) or (WP_092590547.1 and WP_092590549.1 and WP_092590801.1) or (WP_092590547.1 and WP_092590801.1 and WP_092590908.1) or (WP_092590549.1 and WP_092590799.1 and WP_092590801.1) or (WP_092590799.1 and WP_092590801.1 and WP_092590908.1).
- ATP + CoA + Succinate <=> ADP + Phosphate + Succinyl-CoA in the cytosol. Succinyl-CoA synthetase (ADP-forming) (EC 6.2.1.5), no gene assigned.

Subsystem: Citric Acid Cycle